Path2Models BMID000000142376: Nitrogen metabolism
Organism: Staphylococcus aureus (strain ECT-R 2)
16 reactions and 13 genes.
The model assigns no subsystems; reactions are grouped by the KEGG pathway of their KEGG reaction, so a group may be only a fragment of its pathway. Arrows are two-way because the pipeline did not curate directions.

reaction | equation | compartment | EC | gene rule | PMID
L-Glutamate:ammonia ligase (ADP-forming) | H(+) + L-glutamine zwitterion + ADP + phosphate <-> NH4(+) + ATP + L-glutamate | intracellular | 6.3.1.2 | ECTR2_1166 | -
L-Glutamate:NADP+ oxidoreductase (transaminating) | H(+) + 2-oxoglutarate + L-glutamine zwitterion + NADPH <-> NADP(+) + 2 L-glutamate | intracellular | 1.4.1.13 | ECTR2_405 or ECTR2_406 or ECTR2_814 | -
L-glutamate:NAD+ oxidoreductase (transaminating) | H(+) + NADH(2-) + 2-oxoglutarate + L-glutamine zwitterion <-> NAD(+) + 2 L-glutamate | intracellular | 1.4.1.14 | ECTR2_405 or ECTR2_406 or ECTR2_814 | -
L-glutamate:NAD+ oxidoreductase (deaminating) | H2O + NAD(+) + L-glutamate <-> H(+) + NADH(2-) + NH4(+) + 2-oxoglutarate | intracellular | 1.4.1.2, 1.4.1.3, 1.4.1.4 | ECTR2_814 or ECTR2_405 or ECTR2_406 | -
L-Glutamate:NADP+ oxidoreductase (deaminating) | H2O + NADP(+) + L-glutamate <-> H(+) + NH4(+) + 2-oxoglutarate + NADPH | intracellular | 1.4.1.13, 1.4.1.2, 1.4.1.3, 1.4.1.4 | ECTR2_405 or ECTR2_406 or ECTR2_814 | -
NIRBD-RXN.c | 5 H(+) + 3 NADH(2-) + nitrite <-> NH4(+) + 2 H2O + 3 NAD(+) | intracellular | 1.6.6.-, 1.7.1.4 | ECTR2_2258 or ECTR2_2259 | -
nitrite:NAD+ oxidoreductase | H(+) + NADH(2-) + nitrate <-> nitrite + H2O + NAD(+) | intracellular | 1.17.3.2, 1.7.1.1, 1.7.1.2 | ECTR2_2253 or ECTR2_2254 or ECTR2_2255 or ECTR2_2256 | -
nitrite:acceptor oxidoreductase | nitrite + H2O + an oxidized electron acceptor <-> nitrate + AH2 | intracellular | 1.7.99.4 | ECTR2_2253 or ECTR2_2254 or ECTR2_2255 or ECTR2_2256 | -
nitrite:ferredoxin oxidoreductase | nitrite + 2 oxidized ferredoxin + H2O <-> 2 reduced ferredoxin + nitrate | intracellular | 1.7.7.2 | ECTR2_2253 or ECTR2_2254 or ECTR2_2255 or ECTR2_2256 | -
Ammonia:ferredoxin oxidoreductase | 7 H(+) + nitrite + 6 reduced ferredoxin <-> NH4(+) + 6 oxidized ferredoxin + 2 H2O | intracellular | 1.7.7.1 | ECTR2_2258 or ECTR2_2259 | -
Nitrite reductase (NAD(P)H) | 5 H(+) + nitrite + 3 NADPH <-> NH4(+) + 2 H2O + 3 NADP(+) | intracellular | 1.7.1.4 | ECTR2_2258 or ECTR2_2259 | -
nitrite:NADP+ oxidoreductase | H(+) + nitrate + NADPH <-> nitrite + H2O + NADP(+) | intracellular | 1.7.1.1, 1.7.1.2, 1.7.1.3 | ECTR2_2253 or ECTR2_2254 or ECTR2_2255 or ECTR2_2256 | -
ethylnitronate:oxygen 2-oxidoreductase (nitrite-forming) | H(+) + nitrite + H2O + flavin mononucleotide + acetaldehyde <-> FMNH2 + nitroethane + dioxygen | intracellular | 1.13.12.16 | ECTR2_776 | -
ammonia:ferricytochrome-c oxidoreductase | 6 H(+) + nitrite + 6 ferrocytochrome c <-> NH4(+) + 2 H2O + 6 ferricytochrome c | intracellular | 1.7.2.2 | ECTR2_2258 or ECTR2_2259 | -
Carbon-dioxide:ammonia ligase (ADP-forming,carbamate-phosphorylating) | 3 H(+) + carbamoyl phosphate(2-) + 2 ADP + phosphate <-> CO(2) + NH4(+) + H2O + 2 ATP | intracellular | 6.3.4.16 | ECTR2_1024 or ECTR2_2486 | -
ATP:carbamate phosphotransferase | ATP + carbamate <-> carbamoyl phosphate(2-) + ADP | intracellular | 2.7.2.2, 6.3.4.16 | ECTR2_1024 or ECTR2_2486 | -

Genes: ECTR2_405, ECTR2_406, ECTR2_814, ECTR2_1166, ECTR2_2253, ECTR2_2254, ECTR2_2255, ECTR2_2256, ECTR2_776, ECTR2_2258, ECTR2_2259, ECTR2_1024, ECTR2_2486